One subsystem of SGB_006 (petemeng/metagenomics-best-practices), a genome-scale metabolic model of an organism or community that the file does not name: 3 reactions and 3 genes.

1. Acetyl-CoA:glycine C-acetyltransferase, EC 2.3.1.29
   Acetyl-CoA + Glycine <-> CoA + 2-Amino-acetoacetate  (cytosol)
   Genes: SGB_006__k141_25822_2

2. Acetyl-CoA:glycine C-acetyltransferase, EC 2.3.1.29
   Acetyl-CoA + Glycine <-> CoA + L-2-Amino-acetoacetate  (cytosol)
   Genes: SGB_006__k141_25822_2

3. L-Threonine:NAD+ oxidoreductase, EC 1.1.1.103
   NAD + L-Threonine -> H+ + NADH + L-2-Amino-acetoacetate  (cytosol)
   Genes: SGB_006__k141_25822_1 or SGB_006__k141_39141_3

Genes: SGB_006__k141_25822_2, SGB_006__k141_25822_1, SGB_006__k141_39141_3

Subsystem: L-threonine degradation II